Amino sugar and nucleotide sugar metabolism in an organism or community that the file does not name
Subsystem of AnabaenaPCC7120 (extrevaro/CYANICA), a genome-scale metabolic model of an organism or community that the file does not name. It holds 10 reactions and 8 genes.

reaction | equation | compartment | EC | gene rule | PMID
R01207: D-Mannitol:NAD+ 2-oxidoreductase | N-Acetyl-D-glucosamine <=> N-Acetyl-D-mannosamine | vegetative cell cytoplasm | 5.1.3.8 | all3695 | -
R00414: UDP-N-acetyl-D-glucosamine 2-epimerase | H2O + UDP-N-acetyl-alpha-D-glucosamine <=> UDP + N-Acetyl-D-mannosamine | vegetative cell cytoplasm | 2.7.1.60, 5.1.3.14 | all2497 | -
R02059: N-Acetyl-D-glucosamine-6-phosphate amidohydrolase | H2O + N-Acetyl-D-glucosamine 6-phosphate <=> Acetate + D-Glucosamine 6-phosphate | vegetative cell cytoplasm | 3.5.1.25 | all0988 | -
R00765: D-Glucosamine-6-phosphate ketol-isomerase(deaminating) | H2O + D-Glucosamine 6-phosphate => NH3 + D-Fructose 6-phosphate | vegetative cell cytoplasm | 3.5.99.6 | all0727 | -
R00768: L-Glutamine:D-fructose-6-phosphate aminotransferase (hexose | L-Glutamine + D-Fructose 6-phosphate => L-Glutamate + D-Glucosamine 6-phosphate | vegetative cell cytoplasm | 2.6.1.16 | alr3464 | -
R02060: D-Glucosamine 1-phosphate 1,6-phosphomutase | alpha-D-Glucosamine 1-phosphate <=> D-Glucosamine 6-phosphate | vegetative cell cytoplasm | 5.4.2.10 | alr1900 | -
R05332: Acetyl-CoA:D-glucosamine-1-phosphate N-acetyltransferase | Acetyl-CoA + alpha-D-Glucosamine 1-phosphate => CoA + N-Acetyl-alpha-D-glucosamine 1-phosphate | vegetative cell cytoplasm | 2.3.1.157, 2.7.7.23 | alr3921 | -
R00416: UTP:N-acetyl-alpha-D-glucosamine-1-phosphate uridylyltransferase | UTP + N-Acetyl-alpha-D-glucosamine 1-phosphate => PPi + UDP-N-acetyl-alpha-D-glucosamine | vegetative cell cytoplasm | 2.3.1.157, 2.7.7.23 | alr3921 | -
R00420: UDP-N-acetyl-D-glucosamine 2-epimerase | UDP-N-acetyl-alpha-D-glucosamine <=> UDP-N-acetyl-D-mannosamine | vegetative cell cytoplasm | 5.1.3.14 | all2497 | -
R08555: N-acetylmuramate 6-phosphate hydrolase | (R)-Lactate + N-Acetyl-D-glucosamine 6-phosphate <=> H2O + N-Acetylmuramic acid 6-phosphate | vegetative cell cytoplasm | 4.2.1.126 | alr2432 | -